One subsystem of Model Exported from COBRA Toolbox (emilpaulitz/PCM), a genome-scale metabolic model of an organism or community that the file does not name: 5 reactions and 5 genes.

1. IMP 1,2-hydrolase (decyclizing), EC 3.5.4.10
   H2O, water + Inosine 5-Monophosphate ⇌ 5-Formamidoimidazole-4-carboxamide ribotide  (chloroplast)
   Genes: ATBla_1_2G34300

2. 1-(5-phospho-D-ribosyl)-5-amino-4-imidazolecarboxylate carboxy-lyase, EC 4.1.1.21
   H+, proton + 5-amino-1-(5-phosphonato-D-ribosyl)imidazolium-4-carboxylate ⇌ CO2, carbon dioxide + 5-Aminoimidazole ribonucleotide  (chloroplast)
   Genes: ATBla_1_2G36850

3. PIMCAR carboxy-lyase, EC 4.1.1.21
   CO2, carbon dioxide + 5-Aminoimidazole ribonucleotide → H+, proton + 5-amino-1-(5-phosphonato-D-ribosyl)imidazolium-4-carboxylate  (chloroplast)
   Genes: ATBla_1_2G36850

4. SAICAR synthetase, EC 6.3.2.6
   Adenosine 5-triphosphate + Aspartate + 5-amino-1-(5-phosphonato-D-ribosyl)imidazolium-4-carboxylate → Adenosine 5-diphosphate + Orthophosphate + 2 H+, proton + (2S)-2-[5-amino-1-(5-O-phosphonato-beta-D-ribosyl)imidazole-4-carboxamido]succinate  (chloroplast)
   Genes: ATBla_1_3G30360

5. 1-(5'-phosphoribosyl)-5-amino-4-(N-succinocarboxamide)-imidazole AMP-lyase, EC 4.3.2.2
   (2S)-2-[5-amino-1-(5-O-phosphonato-beta-D-ribosyl)imidazole-4-carboxamido]succinate → Fumarate + 5-amino-1-(5-phospho-D-ribosyl)imidazole-4-carboxamide  (chloroplast)
   Genes: ATBla_1_1G41400 or ATBla_1_4G25630

Genes: ATBla_1_2G34300, ATBla_1_2G36850, ATBla_1_1G41400, ATBla_1_4G25630, ATBla_1_3G30360

Subsystem: MetaCyc:inosine-5'-phosphate biosynthesis II